# Cardiolipin Biosynthesis CL(18:2(9Z,12Z)/18:0/20:2(11Z,14Z)/22:5(7Z,10Z,13Z,16Z,19Z)) (SMP0217303)

Organism: Homo sapiens
Category: Metabolite Pathway / Metabolic

## Summary
Cardiolipin (CL) is an important component of the inner mitochondrial membrane where it constitutes about 20% of the total lipid composition. It is essential for the optimal function of numerous enzymes that are involved in mitochondrial energy metabolism (Wikipedia). Cardiolipin biosynthesis occurs mainly in the mitochondria, but there also exists an alternative synthesis route for CDP-diacylglycerol that takes place in the endoplasmic reticulum. This second route may supplement this pathway. All membrane-localized enzymes are coloured dark green in the image. First, dihydroxyacetone phosphate (or glycerone phosphate) from glycolysis is used by the cytosolic enzyme glycerol-3-phosphate dehydrogenase [NAD(+)] to synthesize sn-glycerol 3-phosphate. Second, the mitochondrial outer membrane enzyme glycerol-3-phosphate acyltransferase esterifies an acyl-group to the sn-1 position of sn-glycerol 3-phosphate to form 1-acyl-sn-glycerol 3-phosphate (lysophosphatidic acid or LPA). Third, the enzyme 1-acyl-sn-glycerol-3-phosphate acyltransferase converts LPA into phosphatidic acid (PA or 1,2-diacyl-sn-glycerol 3-phosphate) by esterifying an acyl-group to the sn-2 position of the glycerol backbone. PA is then transferred to the inner mitochondrial membrane to continue cardiolipin synthesis. Fourth, magnesium-dependent phosphatidate cytidylyltransferase catalyzes the conversion of PA into CDP-diacylglycerol. Fifth, CDP-diacylglycerol--glycerol-3-phosphate 3-phosphatidyltransferase synthesizes phosphatidylglycerophosphate (PGP). Sixth, phosphatidylglycerophosphatase and protein-tyrosine phosphatase dephosphorylates PGP to form phosphatidylglycerol (PG). Last, cardiolipin synthase catalyzes the synthesis of cardiolipin by transferring a phosphatidyl group from a second CDP-diacylglycerol to PG. It requires a divalent metal cation cofactor.

## References
PMID 16678169, PMID 21173190, PMID 22409430, PMID 18238778, PMID 16460752, PMID 24549054, PMID 7772607, PMID 14702039, PMID 17974005